Rectum.out.p_ctg.gfa.seq.fa.len.linear.fa.bin.1402 (ParkinsonLab/ChickenGIT_modeling): even iso-branched-chain fatty acid biosynthesis
Organism: an organism or community that the file does not name
53 reactions and 7 genes.

1. Dodecanoyl-[acyl-carrier protein]:malonyl-CoA C-acyltransferase(decarboxylating, oxoacyl- and enoyl-reducing), EC 2.3.1.85, 2.3.1.86
   H+ + NADH + (2E)-Dodecenoyl-[acp] → NAD + Dodecanoyl-ACP  (cytosol)
   Genes: Rectum_out_p_ctg_gfa_seq_fa_len_linear_f_260215_261771 or Rectum_out_p_ctg_gfa_seq_fa_len_linear_f_392210_392872 or Rectum_out_p_ctg_gfa_seq_fa_len_linear_f_398479_399243 or Rectum_out_p_ctg_gfa_seq_fa_len_linear_f_922679_921306
   KEGG R04724; MetaNetX MNXR109080

2. dodecanoyl-[acyl-carrier-protein]:malonyl-[acyl-carrier-protein] C-acyltransferase (decarboxylating), EC 2.3.1.179, 2.3.1.41
   H+ + Dodecanoyl-ACP + Malonyl-acyl-carrierprotein- → CO2 + 3-oxotetradecanoyl-acp + ACP  (cytosol)
   Genes: Rectum_out_p_ctg_gfa_seq_fa_len_linear_f_260215_261771 or Rectum_out_p_ctg_gfa_seq_fa_len_linear_f_392210_392872 or Rectum_out_p_ctg_gfa_seq_fa_len_linear_f_392912_394147 or Rectum_out_p_ctg_gfa_seq_fa_len_linear_f_922679_921306
   KEGG R04726; MetaNetX MNXR109082

3. Dodecanoyl-[acyl-carrier-protein] hydrolase, EC 3.1.2.21
   H2O + Dodecanoyl-ACP → H+ + ACP + ddca  (cytosol)
   Genes: Rectum_out_p_ctg_gfa_seq_fa_len_linear_f_926142_924019
   KEGG R04014; MetaNetX MNXR108591

4. (3R)-3-Hydroxybutanoyl-[acyl-carrier-protein] hydro-lyase, EC 4.2.1.59, 4.2.1.58, 4.2.1.60, 4.2.1.61
   (R)-3-Hydroxybutanoyl-[acyl-carrier protein] → H2O + But-2-enoyl-[acyl-carrier protein]  (cytosol)
   KEGG R04428; MetaNetX MNXR94886

5. Butyryl-[acyl-carrier protein]:malonyl-CoA C-acyltransferase(decarboxylating, oxoacyl- and enoyl-reducing), EC 2.3.1.85, 2.3.1.86
   H+ + NADH + But-2-enoyl-[acyl-carrier protein] → NAD + Butyryl-ACP  (cytosol)
   Genes: Rectum_out_p_ctg_gfa_seq_fa_len_linear_f_260215_261771 or Rectum_out_p_ctg_gfa_seq_fa_len_linear_f_392210_392872 or Rectum_out_p_ctg_gfa_seq_fa_len_linear_f_398479_399243 or Rectum_out_p_ctg_gfa_seq_fa_len_linear_f_922679_921306
   KEGG R04429; MetaNetX MNXR108883

6. butyryl-[acyl-carrier protein]:malonyl-[acyl-carrier-protein] C-acyltransferase (decarboxylating), EC 2.3.1.179, 2.3.1.41
   H+ + Butyryl-ACP + Malonyl-acyl-carrierprotein- → CO2 + 3-Oxohexanoyl-[acp] + ACP  (cytosol)
   Genes: Rectum_out_p_ctg_gfa_seq_fa_len_linear_f_260215_261771 or Rectum_out_p_ctg_gfa_seq_fa_len_linear_f_392210_392872 or Rectum_out_p_ctg_gfa_seq_fa_len_linear_f_392912_394147 or Rectum_out_p_ctg_gfa_seq_fa_len_linear_f_922679_921306
   KEGG R04952; MetaNetX MNXR109245

7. Butyryl-[acyl-carrier protein]:malonyl-CoA C-acyltransferase(decarboxylating, oxoacyl- and enoyl-reducing and thioester-hydrolysing), EC 1.3.1.39, 1.3.1.10
   H+ + NADPH + But-2-enoyl-[acyl-carrier protein] → NADP + Butyryl-ACP  (cytosol)
   Genes: Rectum_out_p_ctg_gfa_seq_fa_len_linear_f_398482_399231
   KEGG R04430; MetaNetX MNXR108884

8. 3-hydroxyacyl-[acyl-carrier-protein] dehydratase (n-C4:0), EC 4.2.1.59, 4.2.1.58, 4.2.1.60, 4.2.1.61
   (R)-3-Hydroxyacyl-[acyl-carrier protein] ⇌ H2O + But-2-enoyl-[acyl-carrier protein]  (cytosol)

9. (3R)-3-Hydroxybutanoyl-[acyl-carrier-protein] hydro-lyase, EC 2.3.1.85, 2.3.1.86
   D-3-Hydroxyhexanoyl-[acp] ⇌ H2O + (2E)-Hexenoyl-[acp]  (cytosol)
   Genes: Rectum_out_p_ctg_gfa_seq_fa_len_linear_f_260215_261771 or Rectum_out_p_ctg_gfa_seq_fa_len_linear_f_392210_392872 or Rectum_out_p_ctg_gfa_seq_fa_len_linear_f_922679_921306
   KEGG R04954; MetaNetX MNXR94887

10. Hexanoyl-[acyl-carrier protein]:malonyl-CoA C-acyltransferase(decarboxylating, oxoacyl- and enoyl-reducing), EC 2.3.1.85, 2.3.1.86
   H+ + NADH + (2E)-Hexenoyl-[acp] → NAD + Hexanoyl-ACP  (cytosol)
   Genes: Rectum_out_p_ctg_gfa_seq_fa_len_linear_f_260215_261771 or Rectum_out_p_ctg_gfa_seq_fa_len_linear_f_392210_392872 or Rectum_out_p_ctg_gfa_seq_fa_len_linear_f_398479_399243 or Rectum_out_p_ctg_gfa_seq_fa_len_linear_f_922679_921306
   KEGG R04955; MetaNetX MNXR109246

11. hexanoyl-[acyl-carrier protein]:malonyl-[acyl-carrier-protein] C-acyltransferase (decarboxylating), EC 2.3.1.179, 2.3.1.41
   H+ + Hexanoyl-ACP + Malonyl-acyl-carrierprotein- → CO2 + 3-oxooctanoyl-acp + ACP  (cytosol)
   Genes: Rectum_out_p_ctg_gfa_seq_fa_len_linear_f_260215_261771 or Rectum_out_p_ctg_gfa_seq_fa_len_linear_f_392210_392872 or Rectum_out_p_ctg_gfa_seq_fa_len_linear_f_392912_394147 or Rectum_out_p_ctg_gfa_seq_fa_len_linear_f_922679_921306
   KEGG R04957; MetaNetX MNXR109248

12. Hexanoyl-[acyl-carrier protein]:oxoacyl- and enoyl-reducing and thioester-hydrolysing), EC 1.3.1.10, 1.3.1.104, 1.3.1.39
   H+ + NADPH + (2E)-Hexenoyl-[acp] → NADP + Hexanoyl-ACP  (cytosol)
   Genes: Rectum_out_p_ctg_gfa_seq_fa_len_linear_f_392210_392872 or Rectum_out_p_ctg_gfa_seq_fa_len_linear_f_398482_399231
   KEGG R04956; MetaNetX MNXR109247

13. (3R)-3-Hydroxypalmitoyl-[acyl-carrier-protein] hydro-lyase, EC 2.3.1.85, 2.3.1.86
   R-3-hydroxypalmitoyl-acyl-carrierprotein- ⇌ H2O + (2E)-Hexadecenoyl-[acp]  (cytosol)
   Genes: Rectum_out_p_ctg_gfa_seq_fa_len_linear_f_260215_261771 or Rectum_out_p_ctg_gfa_seq_fa_len_linear_f_392210_392872 or Rectum_out_p_ctg_gfa_seq_fa_len_linear_f_922679_921306
   KEGG R04544; MetaNetX MNXR94881

14. Hexadecanoyl-[acyl-carrier protein]:malonyl-CoA C-acyltransferase(decarboxylating, oxoacyl- and enoyl-reducing), EC 2.3.1.85, 2.3.1.86
   H+ + NADH + (2E)-Hexadecenoyl-[acp] → NAD + hexadecanoyl-acp  (cytosol)
   Genes: Rectum_out_p_ctg_gfa_seq_fa_len_linear_f_260215_261771 or Rectum_out_p_ctg_gfa_seq_fa_len_linear_f_392210_392872 or Rectum_out_p_ctg_gfa_seq_fa_len_linear_f_398479_399243 or Rectum_out_p_ctg_gfa_seq_fa_len_linear_f_922679_921306
   KEGG R04969; MetaNetX MNXR109258

15. Hexadecanoyl-[acyl-carrier protein:malonyl-CoA C-acyltransferase(decarboxylating, oxoacyl- and enoyl-reducing and thioester-hydrolysing), EC 1.3.1.39, 1.3.1.10
   H+ + NADPH + (2E)-Hexadecenoyl-[acp] → NADP + hexadecanoyl-acp  (cytosol)
   Genes: Rectum_out_p_ctg_gfa_seq_fa_len_linear_f_392210_392872 or Rectum_out_p_ctg_gfa_seq_fa_len_linear_f_398482_399231
   KEGG R04970; MetaNetX MNXR109259

16. trans hexadecenoyl-[acp] reductase, EC 1.3.1.9
   H+ + NADH + (2E)-Hexadecenoyl-[acp] → NAD + Palmitoyl-ACP  (cytosol)
   Genes: Rectum_out_p_ctg_gfa_seq_fa_len_linear_f_398479_399243

17. trans hexadecenoyl-[acp] reductase (NADPH, B-specific), EC 1.3.1.10, 1.3.1.104, 1.3.1.39
   H+ + NADPH + (2E)-Hexadecenoyl-[acp] ⇌ NADP + Palmitoyl-ACP  (cytosol)
   Genes: Rectum_out_p_ctg_gfa_seq_fa_len_linear_f_398482_399231

18. (3R)-3-Hydroxybutanoyl-[acyl-carrier-protein] hydro-lyase, EC 2.3.1.85, 2.3.1.86
   (R)-3-Hydroxydecanoyl-[acyl-carrier protein] ⇌ H2O + (2E)-Decenoyl-[acp]  (cytosol)
   Genes: Rectum_out_p_ctg_gfa_seq_fa_len_linear_f_260215_261771 or Rectum_out_p_ctg_gfa_seq_fa_len_linear_f_392210_392872 or Rectum_out_p_ctg_gfa_seq_fa_len_linear_f_922679_921306
   KEGG R04535; MetaNetX MNXR94876

19. Decanoyl-[acyl-carrier protein]:malonyl-CoA C-acyltransferase(decarboxylating, oxoacyl- and enoyl-reducing), EC 2.3.1.85, 2.3.1.86
   H+ + NADH + (2E)-Decenoyl-[acp] → NAD + Decanoyl-ACP  (cytosol)
   Genes: Rectum_out_p_ctg_gfa_seq_fa_len_linear_f_260215_261771 or Rectum_out_p_ctg_gfa_seq_fa_len_linear_f_392210_392872 or Rectum_out_p_ctg_gfa_seq_fa_len_linear_f_398479_399243 or Rectum_out_p_ctg_gfa_seq_fa_len_linear_f_922679_921306
   KEGG R04961; MetaNetX MNXR109252

20. Decanoyl-[acyl-carrier protein]:malonyl-[acyl-carrier-protein] C-acyltransferase (decarboxylating), EC 2.3.1.179, 2.3.1.41
   H+ + Decanoyl-ACP + Malonyl-acyl-carrierprotein- → CO2 + 3-oxododecanoyl-acp + ACP  (cytosol)
   Genes: Rectum_out_p_ctg_gfa_seq_fa_len_linear_f_260215_261771 or Rectum_out_p_ctg_gfa_seq_fa_len_linear_f_392210_392872 or Rectum_out_p_ctg_gfa_seq_fa_len_linear_f_392912_394147 or Rectum_out_p_ctg_gfa_seq_fa_len_linear_f_922679_921306
   KEGG R04963; MetaNetX MNXR109254

21. fatty-acyl-ACP hydrolase, EC 3.1.2.14
   H2O + Decanoyl-ACP → H+ + ACP + Decanoate  (cytosol)
   KEGG R08158; MetaNetX MNXR111735

22. Decanoyl-[acyl-carrier protein]:malonyl-CoA C-acyltransferase(decarboxylating, oxoacyl- and enoyl-reducing and thioester-hydrolysing), EC 1.3.1.39, 1.3.1.10
   H+ + NADPH + (2E)-Decenoyl-[acp] → NADP + Decanoyl-ACP  (cytosol)
   Genes: Rectum_out_p_ctg_gfa_seq_fa_len_linear_f_392210_392872 or Rectum_out_p_ctg_gfa_seq_fa_len_linear_f_398482_399231
   KEGG R04962; MetaNetX MNXR109253

23. (3R)-3-Hydroxybutanoyl-[acyl-carrier-protein] hydro-lyase, EC 2.3.1.85, 2.3.1.86
   (R)-3-Hydroxyoctanoyl-[acyl-carrier protein] → H2O + (2E)-Octenoyl-[acp]  (cytosol)
   Genes: Rectum_out_p_ctg_gfa_seq_fa_len_linear_f_260215_261771 or Rectum_out_p_ctg_gfa_seq_fa_len_linear_f_392210_392872 or Rectum_out_p_ctg_gfa_seq_fa_len_linear_f_922679_921306
   KEGG R04537; MetaNetX MNXR94888

24. Octanoyl-[acyl-carrier protein]:malonyl-CoA C-acyltransferase(decarboxylating, oxoacyl- and enoyl-reducing), EC 2.3.1.85, 2.3.1.86
   H+ + NADH + (2E)-Octenoyl-[acp] → NAD + Octanoyl-ACP  (cytosol)
   Genes: Rectum_out_p_ctg_gfa_seq_fa_len_linear_f_260215_261771 or Rectum_out_p_ctg_gfa_seq_fa_len_linear_f_392210_392872 or Rectum_out_p_ctg_gfa_seq_fa_len_linear_f_398479_399243 or Rectum_out_p_ctg_gfa_seq_fa_len_linear_f_922679_921306
   KEGG R04958; MetaNetX MNXR109249

25. Octanoyl-[acyl-carrier protein]:malonyl-[acyl-carrier-protein] C-acyltransferase (decarboxylating), EC 2.3.1.179, 2.3.1.41
   H+ + Octanoyl-ACP + Malonyl-acyl-carrierprotein- → CO2 + 3-oxodecanoyl-acp + ACP  (cytosol)
   Genes: Rectum_out_p_ctg_gfa_seq_fa_len_linear_f_260215_261771 or Rectum_out_p_ctg_gfa_seq_fa_len_linear_f_392210_392872 or Rectum_out_p_ctg_gfa_seq_fa_len_linear_f_392912_394147 or Rectum_out_p_ctg_gfa_seq_fa_len_linear_f_922679_921306
   KEGG R04960; MetaNetX MNXR109251

26. fatty-acyl-ACP hydrolase, EC 3.1.2.14
   H2O + Octanoyl-ACP → H+ + ACP + octanoate  (cytosol)
   KEGG R08157; MetaNetX MNXR111734

27. Octanoyl-[acyl-carrier protein]:malonyl-CoA C-acyltransferase(decarboxylating, oxoacyl- and enoyl-reducing and thioester-hydrolysing), EC 1.3.1.10, 1.3.1.104, 1.3.1.39
   H+ + NADPH + (2E)-Octenoyl-[acp] → NADP + Octanoyl-ACP  (cytosol)
   Genes: Rectum_out_p_ctg_gfa_seq_fa_len_linear_f_392210_392872 or Rectum_out_p_ctg_gfa_seq_fa_len_linear_f_398482_399231
   KEGG R04959; MetaNetX MNXR109250

28. (3R)-3-Hydroxypalmitoyl-[acyl-carrier-protein] hydro-lyase, EC 2.3.1.85, 2.3.1.86
   HMA ⇌ H2O + (2E)-Tetradecenoyl-[acp]  (cytosol)
   Genes: Rectum_out_p_ctg_gfa_seq_fa_len_linear_f_260215_261771 or Rectum_out_p_ctg_gfa_seq_fa_len_linear_f_392210_392872 or Rectum_out_p_ctg_gfa_seq_fa_len_linear_f_922679_921306
   KEGG R04568; MetaNetX MNXR94879

29. Tetradecanoyl-[acyl-carrier protein]:malonyl-CoA C-acyltransferase(decarboxylating, oxoacyl- and enoyl-reducing), EC 2.3.1.85, 2.3.1.86
   H+ + NADH + (2E)-Tetradecenoyl-[acp] → NAD + Myristoyl-ACP  (cytosol)
   Genes: Rectum_out_p_ctg_gfa_seq_fa_len_linear_f_260215_261771 or Rectum_out_p_ctg_gfa_seq_fa_len_linear_f_392210_392872 or Rectum_out_p_ctg_gfa_seq_fa_len_linear_f_398479_399243 or Rectum_out_p_ctg_gfa_seq_fa_len_linear_f_922679_921306
   KEGG R04966; MetaNetX MNXR109255

30. Tetradecanoyl-[acyl-carrier protein]:malonyl-[acyl-carrier-protein] C-acyltransferase (decarboxylating), EC 2.3.1.179, 2.3.1.41
   H+ + Myristoyl-ACP + Malonyl-acyl-carrierprotein- → CO2 + 3-oxohexadecanoyl-acp + ACP  (cytosol)
   Genes: Rectum_out_p_ctg_gfa_seq_fa_len_linear_f_260215_261771 or Rectum_out_p_ctg_gfa_seq_fa_len_linear_f_392210_392872 or Rectum_out_p_ctg_gfa_seq_fa_len_linear_f_392912_394147 or Rectum_out_p_ctg_gfa_seq_fa_len_linear_f_922679_921306
   KEGG R04968; MetaNetX MNXR109257

31. fatty-acyl-ACP hydrolase, EC 3.1.2.14
   H2O + Myristoyl-ACP → H+ + ACP + Myristic acid  (cytosol)
   KEGG R08159; MetaNetX MNXR111736

32. Tetradecanoyl-[acyl-carrier protein]:malonyl-CoA C-acyltransferase(decarboxylating, oxoacyl- and enoyl-reducing and thioester-hydrolysing), EC 1.3.1.39, 1.3.1.10
   H+ + NADPH + (2E)-Tetradecenoyl-[acp] → NADP + Myristoyl-ACP  (cytosol)
   Genes: Rectum_out_p_ctg_gfa_seq_fa_len_linear_f_392210_392872 or Rectum_out_p_ctg_gfa_seq_fa_len_linear_f_398482_399231
   KEGG R04967; MetaNetX MNXR109256

33. Acyl-[acyl-carrier-protein]:malonyl-[acyl-carrier-protein] C-acyltransferase (decarboxylating), EC 2.3.1.179, 2.3.1.41
   H+ + Malonyl-acyl-carrierprotein- + Acetyl-ACP → CO2 + Acetoacetyl-ACP + ACP  (cytosol)
   Genes: Rectum_out_p_ctg_gfa_seq_fa_len_linear_f_260215_261771 or Rectum_out_p_ctg_gfa_seq_fa_len_linear_f_392210_392872 or Rectum_out_p_ctg_gfa_seq_fa_len_linear_f_392912_394147 or Rectum_out_p_ctg_gfa_seq_fa_len_linear_f_922679_921306
   KEGG R04355; MetaNetX MNXR100912

34. Dodecanoyl-[acyl-carrier protein]: malonyl-CoA C-acyltransferase(decarboxylating, oxoacyl- and enoyl-reducing and thioester-hydrolysing), EC 1.3.1.10, 1.3.1.104, 1.3.1.39
   H+ + NADPH + (2E)-Dodecenoyl-[acp] → NADP + Dodecanoyl-ACP  (cytosol)
   Genes: Rectum_out_p_ctg_gfa_seq_fa_len_linear_f_392210_392872 or Rectum_out_p_ctg_gfa_seq_fa_len_linear_f_398482_399231
   KEGG R04725; MetaNetX MNXR109081

35. acyl-[acyl-carrier-protein]:NAD+ oxidoreductase, EC 1.3.1.9
   H+ + NADH + trans-2,3-Dehydroacyl-[acyl-carrier protein] → NAD + Acyl-[acyl-carrier protein]  (cytosol)
   Genes: Rectum_out_p_ctg_gfa_seq_fa_len_linear_f_398479_399243
   KEGG R01403; MetaNetX MNXR106970

36. Acyl-[acyl-carrier protein]:NADP+ oxidoreductase (A-specific), EC 1.3.1.10, 1.3.1.104, 1.3.1.39
   H+ + NADPH + trans-2,3-Dehydroacyl-[acyl-carrier protein] → NADP + Acyl-[acyl-carrier protein]  (cytosol)
   Genes: Rectum_out_p_ctg_gfa_seq_fa_len_linear_f_398482_399231
   KEGG R01404; MetaNetX MNXR106971

37. (3R)-3-Hydroxypalmitoyl-[acyl-carrier protein] hydro-lyase, EC 4.2.1.59, 4.2.1.58, 4.2.1.60, 4.2.1.61
   R-3-hydroxypalmitoyl-acyl-carrierprotein- ⇌ H2O + 2-Hexadecenoyl-[acyl-carrier protein]  (cytosol)

38. rxn07579, EC 1.3.1.9
   H+ + NADH + (2E)-Octadecenoyl-[acp] → NAD + Stearoyl-[acyl-carrier protein]  (cytosol)
   Genes: Rectum_out_p_ctg_gfa_seq_fa_len_linear_f_398479_399243
   KEGG R07765; MetaNetX MNXR111353

39. RXN-9548, EC 3.1.2.14
   H2O + Stearoyl-[acyl-carrier protein] → H+ + ACP + ocdca  (cytosol)

40. 3-hydroxyacyl-[acyl-carrier-protein] dehydratase (n-C12:1), EC 4.2.1.59, 4.2.1.58, 4.2.1.60, 4.2.1.61
   (R)-3-hydroxy-cis-dodec-5-enoyl-[acyl-carrier protein] → H2O + trans-3-cis-5-dodecenoyl-[acyl-carrier protein]  (cytosol)

41. enoyl-[acyl-carrier-protein] reductase (NADH) (n-C12:1), EC 1.3.1.9
   H+ + NADH + trans-3-cis-5-dodecenoyl-[acyl-carrier protein] ⇌ NAD + cis-dodec-5-enoyl-[acyl-carrier protein]  (cytosol)
   Genes: Rectum_out_p_ctg_gfa_seq_fa_len_linear_f_398479_399243

42. enoyl-[acyl-carrier-protein] reductase (NADPH) (n-C12:1), EC 1.3.1.39, 1.3.1.10
   H+ + NADPH + trans-3-cis-5-dodecenoyl-[acyl-carrier protein] ⇌ NADP + cis-dodec-5-enoyl-[acyl-carrier protein]  (cytosol)
   Genes: Rectum_out_p_ctg_gfa_seq_fa_len_linear_f_398482_399231

43. 3-hydroxyacyl-[acyl-carrier-protein] dehydratase (n-C14:1), EC 4.2.1.59, 4.2.1.58, 4.2.1.60, 4.2.1.61
   (R)-3-hydroxy-cis-myristol-7-eoyl-[acyl-carrier protein] → H2O + trans-3-cis-7-myristoleoyl-[acyl-carrier protein]  (cytosol)

44. enoyl-[acyl-carrier-protein] reductase (NADH) (n-C14:1), EC 1.3.1.9
   H+ + NADH + trans-3-cis-7-myristoleoyl-[acyl-carrier protein] ⇌ NAD + Tetradecenoyl-ACP  (cytosol)
   Genes: Rectum_out_p_ctg_gfa_seq_fa_len_linear_f_398479_399243

45. enoyl-[acyl-carrier-protein] reductase (NADPH) (n-C14:1), EC 1.3.1.39, 1.3.1.10
   H+ + NADPH + trans-3-cis-7-myristoleoyl-[acyl-carrier protein] ⇌ NADP + Tetradecenoyl-ACP  (cytosol)
   Genes: Rectum_out_p_ctg_gfa_seq_fa_len_linear_f_398482_399231

46. 3-hydroxyacyl-[acyl-carrier-protein] dehydratase (n-C16:1), EC 4.2.1.59, 4.2.1.58, 4.2.1.60, 4.2.1.61
   (R)-3-hydroxy-cis-palm-9-eoyl-[acyl-carrier protein] → H2O + trans-3-cis-9-palmitoleoyl-[acyl-carrier protein]  (cytosol)

47. enoyl-[acyl-carrier-protein] reductase (NADH) (n-C16:1), EC 1.3.1.9
   H+ + NADH + trans-3-cis-9-palmitoleoyl-[acyl-carrier protein] ⇌ NAD + Hexadecenoyl-ACP  (cytosol)
   Genes: Rectum_out_p_ctg_gfa_seq_fa_len_linear_f_398479_399243

48. enoyl-[acyl-carrier-protein] reductase (NADPH) (n-C16:1), EC 1.3.1.39, 1.3.1.10
   H+ + NADPH + trans-3-cis-9-palmitoleoyl-[acyl-carrier protein] ⇌ NADP + Hexadecenoyl-ACP  (cytosol)
   Genes: Rectum_out_p_ctg_gfa_seq_fa_len_linear_f_398482_399231

49. 3-hydroxyacyl-[acyl-carrier-protein] dehydratase (n-C18:0), EC 4.2.1.59, 4.2.1.58, 4.2.1.60, 4.2.1.61
   R-3-Hydroxyoctadecanoyl-acyl-carrierprotein- → H2O + trans-octadec-2-enoyl-[acyl-carrier protein]  (cytosol)
   KEGG R07764; MetaNetX MNXR94883

50. 3-hydroxyacyl-[acyl-carrier-protein] dehydratase (n-C18:1), EC 4.2.1.59, 4.2.1.58, 4.2.1.60, 4.2.1.61
   (R)-3-hydroxy-cis-vacc-11-enoyl-[acyl-carrier protein] → H2O + trans-3-cis-11-vacceoyl-[acyl-carrier protein]  (cytosol)

51. enoyl-[acyl-carrier-protein] reductase (NADH) (n-C18:1), EC 1.3.1.9
   H+ + NADH + trans-3-cis-11-vacceoyl-[acyl-carrier protein] ⇌ NAD + Octadecenoyl-ACP  (cytosol)
   Genes: Rectum_out_p_ctg_gfa_seq_fa_len_linear_f_398479_399243

52. enoyl-[acyl-carrier-protein] reductase (NADPH) (n-C18:1), EC 1.3.1.39, 1.3.1.10
   H+ + NADPH + trans-3-cis-11-vacceoyl-[acyl-carrier protein] ⇌ NADP + Octadecenoyl-ACP  (cytosol)
   Genes: Rectum_out_p_ctg_gfa_seq_fa_len_linear_f_398482_399231

53. fatty-acyl-ACP hydrolase, EC 3.1.2.14
   H2O + Octadecanoyl-ACP → H+ + ACP + ocdca  (cytosol)